iEC1356_Bl21DE3 with protein synthesis (Gotsmy/FBA-Hyb): Exchange and demand reactions
Organism: an organism or community that the file does not name
21 reactions.

Boundary reactions, extracellular space, leaves the system: CO2; H+; H2O; Methanol.

Boundary reactions, cytosol, leaves the system: protein.

Boundary reactions, extracellular space, enters the system: Calcium; Chloride; Co2+; Copper; Glycerol; Fe2+; Potassium; Magnesium; Manganese; Molybdate; Ammonium; Nickel; O2; Phosphate; Zinc; Sulfate.